One subsystem of AGORA2 Roseburia nov ERR171282, a genome-scale metabolic model of Roseburia nov ERR171282, version 2.01: 11 reactions and 7 genes.

1. 4-amino-4-deoxychorismate synthase, EC 2.6.1.85
   chorismate + L-glutamine => 4-amino-4-deoxychorismate + L-glutamate  (cytosol)
   Genes: ERR171282.contigs.RAST.CDS.2830
   MetaNetX MNXR30623

2. dihydrofolate synthase, EC 6.3.2.12
   ATP + Dihydropteroate + L-glutamate => ADP + 7,8-Dihydrofolate + H+ + phosphate  (cytosol)
   Genes: ERR171282.contigs.RAST.CDS.2914 and ERR171282.contigs.RAST.CDS.2914
   MetaNetX MNXR32670

3. dihydrofolate reductase, EC 1.5.1.3
   7,8-Dihydrofolate + NADP+ <=> Folate + NADPH  (cytosol)
   Genes: ERR171282.contigs.RAST.CDS.274
   MetaNetX MNXR2269

4. Dihydrofolate Reductase, EC 1.5.1.3
   7,8-Dihydrofolate + H+ + NADPH <=> NADP+ + 5,6,7,8-Tetrahydrofolate  (cytosol)
   Genes: ERR171282.contigs.RAST.CDS.274
   Rhea 15012; KEGG R00939; MetaNetX MNXR97401

5. TetrahydrofolateL-glutamate gamma-ligase (ADP-forming), EC 6.3.2.17
   ATP + L-glutamate + 5,6,7,8-Tetrahydrofolate => ADP + H+ + phosphate + Tetrahydrofolyl-[Glu](2)  (cytosol)
   Genes: ERR171282.contigs.RAST.CDS.2914 and ERR171282.contigs.RAST.CDS.2914
   MetaNetX MNXR82872

6. Formate-Tetrahydrofolate Ligase, EC 6.3.2.17
   ATP + Formate + 5,6,7,8-Tetrahydrofolate => 10-Formyltetrahydrofolate + ADP + phosphate  (cytosol)
   Genes: ERR171282.contigs.RAST.CDS.581
   MetaNetX MNXR2319

7. Folylpolyglutamate Synthetase (10Fthf), EC 6.3.2.17
   10-Formyltetrahydrofolate + ATP + 4 L-glutamate => 10-formyltetrahydrofolate-[Glu](5) + ADP + 3 H2O + H+ + phosphate  (cytosol)
   Genes: ERR171282.contigs.RAST.CDS.2914 and ERR171282.contigs.RAST.CDS.2914
   MetaNetX MNXR81305

8. Methenyltetrahydrofolate Cyclohydrolase, EC 3.5.4.9
   H2O + 5,10-Methenyltetrahydrofolate <=> 10-Formyltetrahydrofolate + H+  (cytosol)
   Genes: ERR171282.contigs.RAST.CDS.581 or (ERR171282.contigs.RAST.CDS.2661 and ERR171282.contigs.RAST.CDS.2661)
   Rhea 23703; KEGG R01655; MetaNetX MNXR101748

9. 5-Formethyltetrahydrofolate Cyclo-Ligase, EC 6.3.3.2
   5-formyltetrahydrofolate(2-) + ATP => ADP + 5,10-Methenyltetrahydrofolate + phosphate  (cytosol)
   Genes: ERR171282.contigs.RAST.CDS.1940
   Rhea 10491; KEGG R02301; MetaNetX MNXR99668

10. Methylenetetrahydrofolate Dehydrogenase (NADP), EC 1.5.1.5
   5,10-Methylenetetrahydrofolate + NADP+ <=> 5,10-Methenyltetrahydrofolate + NADPH  (cytosol)
   Genes: ERR171282.contigs.RAST.CDS.2661 and ERR171282.contigs.RAST.CDS.2661
   Rhea 22815; KEGG R01220; MetaNetX MNXR101749

11. methylenetetrahydrofolate reductase NADPH2, EC 1.5.1.20
   5-Methyltetrahydrofolate + NADP+ <=> 2 H+ + 5,10-Methylenetetrahydrofolate + NADPH  (cytosol)
   Genes: ERR171282.contigs.RAST.CDS.99
   MetaNetX MNXR3645

Genes: ERR171282.contigs.RAST.CDS.2830, ERR171282.contigs.RAST.CDS.274, ERR171282.contigs.RAST.CDS.2914, ERR171282.contigs.RAST.CDS.1940, ERR171282.contigs.RAST.CDS.581, ERR171282.contigs.RAST.CDS.99, ERR171282.contigs.RAST.CDS.2661

Subsystem: Folate metabolism